Cardiolipin Biosynthesis CL(20:5(5Z,8Z,11Z,14Z,17Z)/20:2(11Z,14Z)/18:2(9Z,12Z)/18:1(9Z)) (SMP0247233)

Organism: Homo sapiens
Category: Metabolite Pathway / Metabolic

Description:
Cardiolipin (CL) is an important component of the inner mitochondrial membrane where it constitutes about 20% of the total lipid composition. It is essential for the optimal function of numerous enzymes that are involved in mitochondrial energy metabolism (Wikipedia). Cardiolipin biosynthesis occurs mainly in the mitochondria, but there also exists an alternative synthesis route for CDP-diacylglycerol that takes place in the endoplasmic reticulum. This second route may supplement this pathway. All membrane-localized enzymes are coloured dark green in the image. First, dihydroxyacetone phosphate (or glycerone phosphate) from glycolysis is used by the cytosolic enzyme glycerol-3-phosphate dehydrogenase [NAD(+)] to synthesize sn-glycerol 3-phosphate. Second, the mitochondrial outer membrane enzyme glycerol-3-phosphate acyltransferase esterifies an acyl-group to the sn-1 position of sn-glycerol 3-phosphate to form 1-acyl-sn-glycerol 3-phosphate (lysophosphatidic acid or LPA). Third, the enzyme 1-acyl-sn-glycerol-3-phosphate acyltransferase converts LPA into phosphatidic acid (PA or 1,2-diacyl-sn-glycerol 3-phosphate) by esterifying an acyl-group to the sn-2 position of the glycerol backbone. PA is then transferred to the inner mitochondrial membrane to continue cardiolipin synthesis. Fourth, magnesium-dependent phosphatidate cytidylyltransferase catalyzes the conversion of PA into CDP-diacylglycerol. Fifth, CDP-diacylglycerol--glycerol-3-phosphate 3-phosphatidyltransferase synthesizes phosphatidylglycerophosphate (PGP). Sixth, phosphatidylglycerophosphatase and protein-tyrosine phosphatase dephosphorylates PGP to form phosphatidylglycerol (PG). Last, cardiolipin synthase catalyzes the synthesis of cardiolipin by transferring a phosphatidyl group from a second CDP-diacylglycerol to PG. It requires a divalent metal cation cofactor.

Reactions among these elements:
1. Dihydroxyacetone phosphate + NADH => Glycerol 3-phosphate + NAD; catalysed by Glycerol-3-phosphate dehydrogenase [NAD(+)], cytoplasmic (GPD1)
2. Eicosapentaenoyl-CoA + Glycerol 3-phosphate => Coenzyme A + LysoPA(20:5(5Z,8Z,11Z,14Z,17Z)/0:0); catalysed by Glycerol-3-phosphate acyltransferase (GPAM)

Proteins:
Glycerol-3-phosphate dehydrogenase [NAD(+)], cytoplasmic (GPD1, P21695); 1-Acyl-sn-glycerol-3-phosphate acyltransferase epsilon (AGPAT5, Q9NUQ2); Phosphatidate cytidylyltransferase 2 (CDS2, O95674); CDP-diacylglycerol--glycerol-3-phosphate 3-phosphatidyltransferase, mitochondrial (PGS1, Q32NB8); Phosphatidylglycerophosphatase and protein-tyrosine phosphatase 1 (PTPMT1, Q8WUK0); Cardiolipin synthase (CRLS1, Q9UJA2); Glycerol-3-phosphate acyltransferase

Genes in the diagram:
GPAM

Metabolites:
CDP-DG(18:2(9Z,12Z)/18:1(9Z)); Coenzyme A; Cytidine monophosphate; Cytidine triphosphate; Dihydroxyacetone phosphate; Eicosadienoyl-CoA; Eicosapentaenoyl-CoA; Glycerol 3-phosphate; Hydrogen Ion; LysoPA(20:5(5Z,8Z,11Z,14Z,17Z)/0:0); NAD; NADH; PA(20:5(5Z,8Z,11Z,14Z,17Z)/20:2(11Z,14Z)); PG(16:0/16:0); Phosphate; Pyrophosphate; Water

References:
PMID 16678169, PMID 21173190, PMID 22409430, PMID 18238778, PMID 24549054, PMID 7772607, PMID 14702039, PMID 17974005